Methionine Metabolism in Escherichia coli (genome 562.61487)
Subsystem of BiGGr 562_61487, a genome-scale metabolic model of Escherichia coli (genome 562.61487). It holds 14 reactions and 10 genes.
The model file names no subsystems; reactions are grouped by the subsystem or pathway that their identifiers have in BiGG, VMH, KEGG or MetaCyc, so a group may be only a fragment of its pathway.

1. homoserine O-succinyltransferase, EC 2.3.1.46
   L-homoserine + succinyl-CoA(5-) => coenzyme A(4-) + O-succinyl-L-homoserinate(1-)  (cytosol)
   Genes: FPCKPFFP_03099

2. L-amino acid N-acyltransferase
   acetyl-CoA(4-) + L-methionine <=> N-acetyl-L-methionine(1-) + coenzyme A(4-) + hydron  (cytosol)
   Genes: FPCKPFFP_00177

3. O-succinylhomoserine lyase (L-cysteine), EC 2.5.1.48
   L-cysteine zwitterion + O-succinyl-L-homoserinate(1-) => L-cystathionine + hydron + succinate(2-)  (cytosol)
   Genes: FPCKPFFP_03019

4. cystathionine b-lyase, EC 4.4.1.8
   L-cystathionine + H2O => L-homocysteine zwitterion + ammonium + pyruvate  (cytosol)
   Genes: FPCKPFFP_01998 or FPCKPFFP_00395

5. homocysteine S-methyltransferase, EC 2.1.1, 2.1.1.10
   (S)-S-adenosyl-L-methionine + L-homocysteine zwitterion => S-adenosyl-L-homocysteine zwitterion + hydron + L-methionine  (cytosol)
   Genes: GAP

6. S-adenosylhomocysteine nucleosidase, EC 3.2.2.9
   S-adenosyl-L-homocysteine zwitterion + H2O => adenine + S-(5-deoxy-D-ribos-5-yl)-L-homocysteine  (cytosol)
   Genes: FPCKPFFP_03783

7. S-ribosylhomocysteine cleavage enzyme, EC 4.4.1.21
   S-(5-deoxy-D-ribos-5-yl)-L-homocysteine => (S)-4,5-dihydroxypentane-2,3-dione + L-homocysteine zwitterion  (cytosol)
   Genes: FPCKPFFP_01414

8. autoinducer-2 kinase
   ATP(4-) + (S)-4,5-dihydroxypentane-2,3-dione => ADP(3-) + (2S)-2-hydroxy-3,4-diketopentyl phosphate(2-) + hydron  (cytosol)
   Genes: FPCKPFFP_00237

9. 4,5-dihydroxy-2,3-pentanedione cyclization (spontaneous)
   (S)-4,5-dihydroxypentane-2,3-dione => (2R,4S)-2-methyl-2,4-dihydroxydihydrofuran-3-one  (cytosol)
   Genes: none (spontaneous)

10. (2R,4S)-2-methyl-2,3,3,4-tetrahydroxytetrahydrofuran synthesis (spontaneous)
   H2O + (2R,4S)-2-methyl-2,4-dihydroxydihydrofuran-3-one => (2R,4S)-2-methyltetrahydrofuran-2,3,3,4-tetrol  (cytosol)
   Genes: none (spontaneous)

11. Homocysteine Methyltransferase, EC 2.1.1.10
   L-homocysteine zwitterion + S-methyl-L-methionine => hydron + 2 L-methionine  (cytosol)
   Genes: GAP

12. methionine adenosyltransferase, EC 2.5.1.6
   ATP(4-) + H2O + L-methionine => (S)-S-adenosyl-L-methionine + phosphate + diphosphate(3-)  (cytosol)
   Genes: FPCKPFFP_01708

13. methionine oxidation (spontaneous)
   hydrogen peroxide + L-methionine => H2O + L-methionine (S)-S-oxide  (cytosol)
   Genes: none (spontaneous)

14. methionine oxidation 2 (spontaneous)
   hydrogen peroxide + L-methionine => H2O + L-methionine (R)-S-oxide  (cytosol)
   Genes: none (spontaneous)